One subsystem of AGORA 1.03 Anaerostipes sp. 3_2_56FAA, a genome-scale metabolic model of Anaerostipes sp. 3_2_56FAA: 18 reactions and 12 genes.

reaction | equation | compartment | EC | gene rule | PMID
DCMP Deaminase | dCMP + H2O + H+ ⇌ dUMP + Ammonium | cytosol | 3.5.4.12 | 665937.3.peg.1736 | -
5-Nucleotidase (dUMP) | dUMP + H2O → Deoxyuridine + phosphate | cytosol | 3.1.3.5, 3.1.3.89 | 665937.3.peg.1695 | -
Dihydropyrimidinase (5, 6-Dihydrouracil) | 5,6-dihydrouracil + H2O → N-carbamoyl-beta-alaninate + H+ | cytosol | 3.5.2.2 | (665937.3.peg.2030 and 665937.3.peg.2031) or 665937.3.peg.2593 | -
B-Ureidopropionase | N-carbamoyl-beta-alaninate + H2O + 2 H+ → beta-alanine + CO2 + Ammonium | cytosol | 3.5.1.6 | 665937.3.peg.2027 | -
Dihydropyrimidinase (Dihydrothymine) | 5,6-dihydrothymine + H2O → 3-Ureidoisobutyrate + H+ | cytosol | 3.5.2.2 | (665937.3.peg.2030 and 665937.3.peg.2031) or 665937.3.peg.2593 | -
Beta-Ureidopropionase (D-3-Amino-Isobutanoate Forming) | 3-Ureidoisobutyrate + H2O + 2 H+ → D-3-Amino-isobutanoate + CO2 + Ammonium | cytosol | - | 665937.3.peg.2027 | -
Dihydrouracil Dehydrogenase (NADP) | 5,6-dihydrouracil + NADP+ ⇌ H+ + NADPH + uracil | cytosol | 1.3.1.2 | 665937.3.peg.2032 | -
Pyrimidine-Nucleoside Phosphorylase (Uracil) | phosphate + Uridine ⇌ alpha-D-Ribose 1-phosphate + uracil | cytosol | 2.4.2.2, 2.4.2.3 | 665937.3.peg.1571 or 665937.3.peg.2130 | -
pyrimidine nucleoside phosphorylase cytosine | cytosine + alpha-D-Ribose 1-phosphate ⇌ Cytidine + phosphate | cytosol | - | 665937.3.peg.2130 | -
Cytidine Deaminase | Cytidine + H2O + H+ → Ammonium + Uridine | cytosol | 3.5.4.5 | 665937.3.peg.2356 | -
Dihydrothymin Dehydrogenase (NADP) | 5,6-dihydrothymine + NADP+ ⇌ H+ + NADPH + Thymine | cytosol | 1.3.1.2 | 665937.3.peg.2032 | -
DUTP Diphosphatase | dUTP + H2O → dUMP + H+ + Diphosphate | cytosol | 3.6.1.-, 3.6.1.23, 3.6.1.9 | 665937.3.peg.2139 | -
5-Nucleotidase (dCMP) | dCMP + H2O → Deoxycytidine + phosphate | cytosol | 3.1.3.5, 3.1.3.89 | 665937.3.peg.1695 | -
Deoxycytidine Deaminase | Deoxycytidine + H2O + H+ → Deoxyuridine + Ammonium | cytosol | 3.5.4.5 | 665937.3.peg.2356 | -
5-Nucleotidase (CMP) | CMP + H2O → Cytidine + phosphate | cytosol | 3.1.3.5, 3.1.3.91 | 665937.3.peg.1695 | -
5-Nucleotidase (dTMP) | dTMP + H2O → phosphate + Thymidine | cytosol | 3.1.3.35, 3.1.3.5, 3.1.3.89 | 665937.3.peg.1695 | -
P1,P4-Bis(5-nucleosyl)-tetraphosphate nucleotidohydrolase | H2O + P1,P4-Bis(5-uridyl) tetraphosphate; UppppU ⇌ 2 H+ + UMP + UTP | cytosol | - | 665937.3.peg.1904 | -
5-Nucleotidase (UMP) | H2O + UMP → phosphate + Uridine | cytosol | 3.1.3.5 | 665937.3.peg.1695 | -

Subsystem: Pyrimidine catabolism